AGORA2 Escherichia coli O157 H7 str G5101: Pyruvate metabolism
Organism: Escherichia coli O157 H7 str G5101
24 reactions and 36 genes.

1. acetaldehyde dehydrogenase (acetylating) (ACALD), EC 1.2.1.10
   Acetaldehyde + CoA + NAD+ <=> Acetyl-CoA + H+ + NADH  (cytosol)
   Genes: ECO5101_RS02055 or ECO5101_RS18125
   MetaNetX MNXR353

2. Acetyl-CoA:carbon-dioxide ligase (ADP-forming) (ACCOACL), EC 6.4.1.2
   Acetyl-CoA + Carboxybiotin-carboxyl-carrier protein => Holocarboxylase (biotin covalent bound to Lys residue of apoC) + Malonyl-CoA  (cytosol)
   Genes: ECO5101_RS18730 and ECO5101_RS13605
   MetaNetX MNXR48676

3. Pyruvate-flavodoxin oxidoreductase (EC 1.2.7.-) (POR4), EC 1.2.7.1
   Acetyl-CoA + CO2 + Reduced ferredoxin <=> CoA + Oxidized ferredoxin + H+ + Pyruvate  (cytosol)
   Genes: ECO5101_RS00950
   MetaNetX MNXR84837

4. D-Lactate Dehydrogenase (LDH_D), EC 1.1.1.28
   D-lactate + NAD+ <=> H+ + NADH + Pyruvate  (cytosol)
   Genes: ECO5101_RS00935 or ECO5101_RS19635
   Rhea 16372; KEGG R00704; MetaNetX MNXR101037

5. pyruvate formate lyase (PFL), EC 2.3.1.54
   CoA + Pyruvate => Acetyl-CoA + Formate  (cytosol)
   Genes: (ECO5101_RS03795 or ECO5101_RS09870 or ECO5101_RS04220 or ECO5101_RS14635) or (ECO5101_RS03800 or ECO5101_RS04215 or ECO5101_RS09865)
   MetaNetX MNXR4175

6. phosphotransacetylase (PTAr), EC 2.3.1.8
   Acetyl-CoA + phosphate <=> Acetyl phosphate + CoA  (cytosol)
   Genes: ECO5101_RS18825
   MetaNetX MNXR4502

7. acetate kinase (ACKr), EC 2.7.2.1
   Acetate + ATP <=> Acetyl phosphate + ADP  (cytosol)
   Genes: ECO5101_RS18830 or ECO5101_RS14630
   MetaNetX MNXR390

8. acylphosphatase (2) (ACYP_2), EC 3.6.1.7
   Acetyl phosphate + H2O => Acetate + H+ + phosphate  (cytosol)
   Genes: ECO5101_RS03470
   MetaNetX MNXR461

9. Formate-hydrogen lyase (FHL), EC 1.2.1.2, 1.12.1.2
   Formate + H+ => CO2 + Hydrogen  (cytosol)
   MetaNetX MNXR68996

10. pyruvate oxidase (POX), EC 1.2.2.2
   H2O + Pyruvate + Ubiquinone-8 => Acetate + CO2 + Ubiquinol-8  (cytosol)
   Genes: ECO5101_RS03945
   MetaNetX MNXR55841

11. 2-Oxogluterate synthase (AKGS), EC 1.2.4.2, 1.8.1.4, 2.3.1.61
   CO2 + NADH + Succinyl-CoA => 2-Oxoglutarate + CoA + NAD+  (cytosol)
   Genes: ECO5101_RS04885 or ECO5101_RS04880
   MetaNetX MNXR595

12. alcohol dehydrogenase (glycerol) (ALCD19), EC 1.1.1.1
   D-Glyceraldehyde + H+ + NADH <=> Glycerol + NAD+  (cytosol)
   Genes: ECO5101_RS07215 or ECO5101_RS00550 or ECO5101_RS02055 or ECO5101_RS11920 or ECO5101_RS08260
   MetaNetX MNXR68334

13. Lactaldehyde Dehydrogenase (LCADi), EC 1.2.1.22
   H2O + (S)-lactaldehyde + NAD+ => 2 H+ + L-lactate + NADH  (cytosol)
   Genes: ECO5101_RS11930 or ECO5101_RS00840
   Rhea 14280; KEGG R01446; MetaNetX MNXR101018

14. L-Lactate dehydrogenase, irreversible (L_LACD)
   2 Ferricytochrome c + L-lactate => 2 Ferrocytochrome C + 2 H+ + Pyruvate  (cytosol)
   Genes: ECO5101_RS11825

15. L-Lactate dehydrogenase (ubiquinone) (L_LACD2), EC 1.1.2.3
   L-lactate + Ubiquinone-8 => Pyruvate + Ubiquinol-8  (cytosol)
   Genes: ECO5101_RS11825
   MetaNetX MNXR55668

16. L-Lactate dehydrogenase (menaquinone) (L_LACD3), EC 1.1.2.3
   L-lactate + Menaquinone 8 => Menaquinol 8 + Pyruvate  (cytosol)
   Genes: ECO5101_RS11825
   MetaNetX MNXR69304

17. Malic Enzyme (NADP) (ME2), EC 1.1.1.40
   L-malate + NADP+ => CO2 + NADPH + Pyruvate  (cytosol)
   Genes: ECO5101_RS18090
   Rhea 18256; KEGG R00216; MetaNetX MNXR101443

18. phosphoenolpyruvate carboxylase, reversible (PPCr), EC 4.1.1.31
   H+ + Oxaloacetate + phosphate <=> CO2 + H2O + Phosphoenolpyruvate  (cytosol)
   Genes: ECO5101_RS09845
   MetaNetX MNXR4381

19. Dihydroxyacetone phosphotransferase (DHAPT), EC 2.7.1.121
   glycerone + Phosphoenolpyruvate => Dihydroxyacetone phosphate + Pyruvate  (cytosol)
   Genes: ECO5101_RS02255 or ECO5101_RS02255 or ECO5101_RS02255 or ECO5101_RS02250 or ECO5101_RS02255 or ECO5101_RS02245
   MetaNetX MNXR1539

20. Methylglyoxal Synthase (MGSA), EC 4.2.3.3
   Dihydroxyacetone phosphate => methylglyoxal + phosphate  (cytosol)
   Genes: ECO5101_RS03495
   Rhea 17940; KEGG R01016; MetaNetX MNXR101551

21. Lactoylglutathione Lyase (LGTHL), EC 4.4.1.5
   Reduced glutathione + methylglyoxal => (R)-S-lactoylglutathionate(1-)  (cytosol)
   Genes: ECO5101_RS22310
   Rhea 19072; KEGG R02530; MetaNetX MNXR100355

22. Hydroxyacylglutathione Hydrolase (GLYOX), EC 3.1.2.6
   H2O + (R)-S-lactoylglutathionate(1-) => Reduced glutathione + H+ + D-lactate  (cytosol)
   Genes: ECO5101_RS06090
   Rhea 25248; KEGG R01736; MetaNetX MNXR100353

23. D-Lactate dehydrogenase irreversible (D_LACD), EC 1.1.2.4, 1.1.2.5
   2 Ferricytochrome c + D-lactate => 2 Ferrocytochrome C + 2 H+ + Pyruvate  (cytosol)
   Genes: ECO5101_RS19635 or ECO5101_RS00935
   MetaNetX MNXR68632

24. D-lactate dehydrogenase (LDH_D2), EC 1.1.2.4
   D-lactate + Ubiquinone-8 => Pyruvate + Ubiquinol-8  (cytosol)
   Genes: ECO5101_RS00935 or ECO5101_RS19635
   MetaNetX MNXR69308